Cardiolipin Biosynthesis CL(18:1(9Z)/22:6(4Z,7Z,10Z,13Z,16Z,19Z)/18:1(9Z)/18:0) (SMP0216297)

Organism: Homo sapiens
Category: Metabolite Pathway / Metabolic

Summary:
Cardiolipin (CL) is an important component of the inner mitochondrial membrane where it constitutes about 20% of the total lipid composition. It is essential for the optimal function of numerous enzymes that are involved in mitochondrial energy metabolism (Wikipedia). Cardiolipin biosynthesis occurs mainly in the mitochondria, but there also exists an alternative synthesis route for CDP-diacylglycerol that takes place in the endoplasmic reticulum. This second route may supplement this pathway. All membrane-localized enzymes are coloured dark green in the image. First, dihydroxyacetone phosphate (or glycerone phosphate) from glycolysis is used by the cytosolic enzyme glycerol-3-phosphate dehydrogenase [NAD(+)] to synthesize sn-glycerol 3-phosphate. Second, the mitochondrial outer membrane enzyme glycerol-3-phosphate acyltransferase esterifies an acyl-group to the sn-1 position of sn-glycerol 3-phosphate to form 1-acyl-sn-glycerol 3-phosphate (lysophosphatidic acid or LPA). Third, the enzyme 1-acyl-sn-glycerol-3-phosphate acyltransferase converts LPA into phosphatidic acid (PA or 1,2-diacyl-sn-glycerol 3-phosphate) by esterifying an acyl-group to the sn-2 position of the glycerol backbone. PA is then transferred to the inner mitochondrial membrane to continue cardiolipin synthesis. Fourth, magnesium-dependent phosphatidate cytidylyltransferase catalyzes the conversion of PA into CDP-diacylglycerol. Fifth, CDP-diacylglycerol--glycerol-3-phosphate 3-phosphatidyltransferase synthesizes phosphatidylglycerophosphate (PGP). Sixth, phosphatidylglycerophosphatase and protein-tyrosine phosphatase dephosphorylates PGP to form phosphatidylglycerol (PG). Last, cardiolipin synthase catalyzes the synthesis of cardiolipin by transferring a phosphatidyl group from a second CDP-diacylglycerol to PG. It requires a divalent metal cation cofactor.

Reactions among these elements:
1. Dihydroxyacetone phosphate + NADH => Glycerol 3-phosphate + NAD; enzyme: Glycerol-3-phosphate dehydrogenase [NAD(+)], cytoplasmic (GPD1)
2. Oleoyl-CoA + Glycerol 3-phosphate => Coenzyme A + LysoPA(18:1(9Z)/0:0); enzyme: Glycerol-3-phosphate acyltransferase (GPAM), glycerol-3-phosphate acyltransferase
3. LysoPA(18:1(9Z)/0:0) + Docosahexaenoyl-CoA => PA(18:1(9Z)/22:6(4Z,7Z,10Z,13Z,16Z,19Z)) + Coenzyme A; enzyme: 1-Acyl-sn-glycerol-3-phosphate acyltransferase epsilon (AGPAT5)
4. Cytidine triphosphate + PA(18:1(9Z)/22:6(4Z,7Z,10Z,13Z,16Z,19Z)) => Pyrophosphate + CDP-DG(18:1(9Z)/22:6(4Z,7Z,10Z,13Z,16Z,19Z)); enzyme: Phosphatidate cytidylyltransferase 2 (CDS2)
5. CDP-DG(18:1(9Z)/22:6(4Z,7Z,10Z,13Z,16Z,19Z)) + Glycerol 3-phosphate => PGP(18:1(9Z)/22:6(4Z,7Z,10Z,13Z,16Z,19Z)) + Cytidine monophosphate; enzyme: CDP-diacylglycerol--glycerol-3-phosphate 3-phosphatidyltransferase, mitochondrial (PGS1)

Proteins:
Glycerol-3-phosphate dehydrogenase [NAD(+)], cytoplasmic (GPD1, P21695); 1-Acyl-sn-glycerol-3-phosphate acyltransferase epsilon (AGPAT5, Q9NUQ2); Phosphatidate cytidylyltransferase 2 (CDS2, O95674); CDP-diacylglycerol--glycerol-3-phosphate 3-phosphatidyltransferase, mitochondrial (PGS1, Q32NB8); Phosphatidylglycerophosphatase and protein-tyrosine phosphatase 1 (PTPMT1, Q8WUK0); Cardiolipin synthase (CRLS1, Q9UJA2); Glycerol-3-phosphate acyltransferase

Genes in the diagram:
GPAM

Metabolites:
CDP-DG(18:1(9Z)/18:0); CDP-DG(18:1(9Z)/22:6(4Z,7Z,10Z,13Z,16Z,19Z)); Coenzyme A; Cytidine monophosphate; Cytidine triphosphate; Dihydroxyacetone phosphate; Docosahexaenoyl-CoA; Glycerol 3-phosphate; Hydrogen Ion; LysoPA(18:1(9Z)/0:0); NAD; NADH; Oleoyl-CoA; PA(18:1(9Z)/22:6(4Z,7Z,10Z,13Z,16Z,19Z)); PG(16:0/16:0); PGP(18:1(9Z)/22:6(4Z,7Z,10Z,13Z,16Z,19Z)); Phosphate; Pyrophosphate; Water

References:
PMID 16678169, PMID 21173190, PMID 22409430, PMID 18238778, PMID 24549054, PMID 7772607, PMID 14702039, PMID 17974005